Xylene degradation in Escherichia coli (strain UM146)
Subsystem of Path2Models BMID000000142482, a genome-scale metabolic model of Escherichia coli (strain UM146). It holds 3 reactions and 4 genes.
The model assigns no subsystems; reactions are grouped by the KEGG pathway of their KEGG reaction, so a group may be only a fragment of its pathway. Arrows are two-way because the pipeline did not curate directions.

1. acetaldehyde:NAD+ oxidoreductase (CoA-acetylating), EC 1.2.1.10
   H(+) + NADH(2-) + acetyl-CoA(4-) ⇌ CoA + acetaldehyde + NAD(+)  (intracellular)
   Genes: UM146_04400 or UM146_10870 or MetaCyc_GI9Z_1972_MONOMER or MetaCyc_GI9Z_3615_MONOMER
   KEGG R00228

2. R05297, EC 4.2.1.132, 4.2.1.80
   2-Hydroxy-cis-hex-2,4-dienoate + H2O ⇌ 4-hydroxy-2-oxohexanoate  (intracellular)
   KEGG R05297, R05864

3. R05298, EC 4.1.3.-, 4.1.3.39
   pyruvate + propanal ⇌ 4-hydroxy-2-oxohexanoate  (intracellular)
   KEGG R05298

Genes: UM146_04400, UM146_10870, MetaCyc_GI9Z_1972_MONOMER, MetaCyc_GI9Z_3615_MONOMER